Pyruvate metabolism in an organism or community that the file does not name
Subsystem of E. coli iJR904 (bioasp/meneco-pp), a genome-scale metabolic model of an organism or community that the file does not name. It holds 9 reactions.
The model file names no subsystems; reactions are grouped by the subsystem or pathway that their identifiers have in BiGG, VMH, KEGG or MetaCyc, so a group may be only a fragment of its pathway.

1. Acetate kinase, EC 2.7.2.1, 2.7.2.15
   Acetate + ATP C10H12N5O13P3 <=> ADP C10H12N5O10P2 + Acetyl phosphate  (cytosol)

2. Phosphotransacetylase, EC 2.3.1.8
   Acetyl-CoA + Phosphate <=> Acetyl phosphate + Coenzyme A  (cytosol)

3. Acetyl-CoA synthetase, EC 6.2.1.1
   Acetate + ATP C10H12N5O13P3 + Coenzyme A => Diphosphate + AMP C10H12N5O7P + Acetyl-CoA  (cytosol)

4. Acetaldehyde dehydrogenase (acetylating), EC 1.2.1.10
   Acetaldehyde + Coenzyme A + Nicotinamide adenine dinucleotide <=> H+ + Acetyl-CoA + Nicotinamide adenine dinucleotide - reduced  (cytosol)

5. Alcohol dehydrogenase (ethanol), EC 1.1.1.1, 1.1.1.71
   Ethanol + Nicotinamide adenine dinucleotide <=> H+ + Acetaldehyde + Nicotinamide adenine dinucleotide - reduced  (cytosol)

6. D-lactate dehydrogenase, EC 1.1.1.28
   lac-D + Nicotinamide adenine dinucleotide <=> Pyruvate + H+ + Nicotinamide adenine dinucleotide - reduced  (cytosol)

7. Pyruvate formate lyase, EC 2.3.1.54
   Coenzyme A + Pyruvate => Formate + Acetyl-CoA  (cytosol)

8. Formate-hydrogen lyase
   Formate + H+ => CO2 + Hydrogen  (cytosol)

9. Oxaloacetate decarboxylase, EC 1.1.1.38, 1.1.1.40, 4.1.1.3
   H+ + Oxaloacetate => Pyruvate + CO2  (cytosol)